Acarbose and validamycin biosynthesis - Pseudomonas sp. NyZ201
KEGG pathway psny00525
Organism: Pseudomonas sp. NyZ201 (Prokaryotes > Bacteria > other Gammaproteobacteria > Pseudomonas)
The steps and any description are KEGG's general ones. This genome's genes are matched to them by orthology.
Only part of this genome's gene assignments is listed here.
Class: Metabolism > Biosynthesis of other secondary metabolites

## Reactions
* dTDP-glucose => dTDP-4-oxo-6-deoxy-D-glucose. dTDP-glucose <=> dTDP-4-oxo-6-deoxy-D-glucose + H2O (R06513, EC 4.2.1.46). Catalysed by dTDP-glucose 4,6-dehydratase: rfbB (ACPFMA_27185).
